Transport, extracellular in Enterococcus faecalis 5952 (part 2 of 2)
Subsystem of AGORA2 Enterococcus faecalis 5952, a genome-scale metabolic model of Enterococcus faecalis 5952, version 2.01. It holds 174 reactions and 184 genes.

80. Glycyl-L-proline transport via ABC system (GLYPROabc)
   ATP [cytosol] + Glycylproline [extracellular space] + H2O [cytosol] -> ADP [cytosol] + Glycylproline [cytosol] + H+ [cytosol] + phosphate [cytosol]
   Genes: (UMY_RS12705 or UMY_RS08610) or (UMY_RS12695 or UMY_RS08600) or (UMY_RS08615 or UMY_RS12700) or (UMY_RS12680 or UMY_RS13835 or UMY_RS06860 or UMY_RS15725 or UMY_RS11200 or UMY_RS08595 or UMY_RS11195 or UMY_RS08505 or UMY_RS08315 or UMY_RS17090 or UMY_RS04290 or UMY_RS12270 or UMY_RS09560)

81. Glycyl-L-tyrosine transport via ABC system (GLYTYRabc)
   ATP [cytosol] + Glycyl-L-tyrosine [extracellular space] + H2O [cytosol] -> ADP [cytosol] + Glycyl-L-tyrosine [cytosol] + H+ [cytosol] + phosphate [cytosol]
   Genes: (UMY_RS12705 or UMY_RS08610) or (UMY_RS12695 or UMY_RS08600) or (UMY_RS08615 or UMY_RS12700) or (UMY_RS17090 or UMY_RS04290 or UMY_RS09560 or UMY_RS12270 or UMY_RS08595 or UMY_RS11195 or UMY_RS08505 or UMY_RS08315 or UMY_RS15725 or UMY_RS11200 or UMY_RS12680 or UMY_RS13835 or UMY_RS06860)

82. Glycine Reversible Transport via Proton Symport (GLYt2r)
   Glycine [extracellular space] + H+ [extracellular space] <-> Glycine [cytosol] + H+ [cytosol]
   Genes: 1158670.3.1076_7.peg

83. guanine transport in via proton symport (GUAt2)
   Guanine [extracellular space] + H+ [extracellular space] -> Guanine [cytosol] + H+ [cytosol]

84. H2O Transport via Diffusion (H2Ot)
   H2O [extracellular space] <-> H2O [cytosol]

85. Heme transport via ABC system (HEMEti), EC 3.6.3.41
   ATP [cytosol] + H2O [cytosol] + Protoheme [extracellular space] -> ADP [cytosol] + H+ [cytosol] + Protoheme [cytosol] + phosphate [cytosol]

86. Mercury (Hg+2) ABC transporter (HG2abc)
   ATP [cytosol] + H2O [cytosol] + Hg2+ [cytosol] -> ADP [cytosol] + H+ [cytosol] + Hg2+ [extracellular space] + phosphate [cytosol]
   Genes: UMY_RS06395 or UMY_RS12040 or UMY_RS12530 or UMY_RS15510

87. L-histidine reversible transport via proton symport (HISt2r)
   H+ [extracellular space] + L-histidine [extracellular space] <-> H+ [cytosol] + L-histidine [cytosol]

88. Hydroxymethylpyrimidine transport via ABC (HMPyrABC)
   4-Amino-5-hydroxymethyl-2-methylpyrimidine [extracellular space] + ATP [cytosol] + H2O [cytosol] -> 4-Amino-5-hydroxymethyl-2-methylpyrimidine [cytosol] + ADP [cytosol] + H+ [cytosol] + phosphate [cytosol]
   Genes: 1158670.3.2437_28.peg or 1158670.3.2439_26.peg

89. Hypoxanthine Transport (HYXNt)
   Hypoxanthine [extracellular space] <-> Hypoxanthine [cytosol]
   Genes: UMY_RS13635 or UMY_RS07905

90. L-isoleucine reversible transport via proton symport (ILEt2r)
   H+ [extracellular space] + L-isoleucine [extracellular space] <-> H+ [cytosol] + L-isoleucine [cytosol]
   Genes: UMY_RS04895

91. Transport of L-Isoleucine  via Sodium Symport (ILEt4)
   L-isoleucine [extracellular space] + Sodium [extracellular space] -> L-isoleucine [cytosol] + Sodium [cytosol]
   Genes: 1158670.3.230_27.peg

92. Lactulose transport via proton symport (LACTLt)
   H+ [extracellular space] + Lactulose [extracellular space] <-> H+ [cytosol] + Lactulose [cytosol]

93. lactose transport via ABC system (import) (LCTSabc)
   ATP [cytosol] + H2O [cytosol] + Lactose [extracellular space] -> ADP [cytosol] + H+ [cytosol] + Lactose [cytosol] + phosphate [cytosol]

94. L-leucine reversible transport via proton symport (LEUt2r)
   H+ [extracellular space] + L-leucine [extracellular space] <-> H+ [cytosol] + L-leucine [cytosol]
   Genes: UMY_RS04895

95. Transport of L-Leucine via Sodium Symport (LEUt4)
   L-leucine [extracellular space] + Sodium [extracellular space] -> L-leucine [cytosol] + Sodium [cytosol]
   Genes: 1158670.3.230_27.peg

96. L-lysine reversible transport via proton symport (LYSt2r)
   H+ [extracellular space] + L-lysine [extracellular space] <-> H+ [cytosol] + L-lysine [cytosol]
   Genes: 1158670.3.233_25.peg or 1158670.3.234_27.peg

97. L-Lactate Reversible Transport via Proton Symport (L_LACt2r)
   H+ [extracellular space] + L-lactate [extracellular space] <-> H+ [cytosol] + L-lactate [cytosol]

98. maltohexaose transport via ABC system (MALTHXabc)
   ATP [cytosol] + H2O [cytosol] + Maltohexaose [extracellular space] -> ADP [cytosol] + H+ [cytosol] + Maltohexaose [cytosol] + phosphate [cytosol]
   Genes: UMY_RS15240 or UMY_RS15235 or UMY_RS15245

99. Maltotriose transport via ABC system (MALTTRabc), EC 3.6.3
   ATP [cytosol] + H2O [cytosol] + maltotriose [extracellular space] -> ADP [cytosol] + H+ [cytosol] + maltotriose [cytosol] + phosphate [cytosol]
   Genes: UMY_RS15245 and UMY_RS15240 and unknown gene and UMY_RS15235

100. maltose transport via ABC system (MALTabc), EC 3.6.3.19
   ATP [cytosol] + H2O [cytosol] + Maltose [extracellular space] -> ADP [cytosol] + H+ [cytosol] + Maltose [cytosol] + phosphate [cytosol]
   Genes: (UMY_RS05105 and UMY_RS05110 and UMY_RS05115) or UMY_RS12830 or (UMY_RS15235 and UMY_RS15240 and UMY_RS15245)

101. maltose transport via PEP:Pyr PTS (MALTpts)
   Maltose [extracellular space] + Phosphoenolpyruvate [cytosol] -> Maltose 6-phosphate [cytosol] + Pyruvate [cytosol]
   Genes: UMY_RS11815 and (UMY_RS04130 or UMY_RS12925) and unknown gene and (UMY_RS04130 or UMY_RS12925)

102. L-malate reversible transport via proton symport (MALt2r)
   H+ [extracellular space] + L-malate [extracellular space] <-> H+ [cytosol] + L-malate [cytosol]

103. mannose transport via ABC transporter (MANabc)
   ATP [cytosol] + H2O [cytosol] + D-Mannose [extracellular space] -> ADP [cytosol] + H+ [cytosol] + D-Mannose [cytosol] + phosphate [cytosol]

104. D-mannose transport via PEP:Pyr PTS (MANpts)
   D-Mannose [extracellular space] + Phosphoenolpyruvate [cytosol] -> D-Mannose 6-phosphate [cytosol] + Pyruvate [cytosol]
   Genes: (UMY_RS17730 or UMY_RS09120 or UMY_RS04105) or (unknown gene and (UMY_RS17745 or UMY_RS04095) and (UMY_RS09115 or UMY_RS17735 or UMY_RS04100) and UMY_RS11815 and (UMY_RS04095 or UMY_RS04090 or UMY_RS17740 or UMY_RS10535))

105. L-methionyl-L-alanine transport via ABC system (METALAabc)
   ATP [cytosol] + H2O [cytosol] + L-methionyl-L-alanine [extracellular space] -> ADP [cytosol] + H+ [cytosol] + L-methionyl-L-alanine [cytosol] + phosphate [cytosol]
   Genes: (UMY_RS08610 or UMY_RS12705) or (UMY_RS12695 or UMY_RS08600) or (UMY_RS08615 or UMY_RS12700) or (UMY_RS12680 or UMY_RS13835 or UMY_RS06860 or UMY_RS15725 or UMY_RS11200 or UMY_RS08595 or UMY_RS11195 or UMY_RS08315 or UMY_RS08505 or UMY_RS17090 or UMY_RS12270 or UMY_RS09560 or UMY_RS04290)

106. D-methionine transport via ABC system (METDabc)
   ATP [cytosol] + H2O [cytosol] + D-Methionine [extracellular space] -> ADP [cytosol] + H+ [cytosol] + D-Methionine [cytosol] + phosphate [cytosol]
   Genes: unknown gene and (UMY_RS09045 or UMY_RS18445 or UMY_RS05960) and (UMY_RS18450 or UMY_RS05965)

107. L-methionine S-oxide transport via ABC system (METSOX1abc)
   ATP [cytosol] + H2O [cytosol] + L-Methionine Sulfoxide [extracellular space] -> ADP [cytosol] + H+ [cytosol] + L-Methionine Sulfoxide [cytosol] + phosphate [cytosol]
   Genes: (UMY_RS05965 or UMY_RS18450) and (UMY_RS05960 or UMY_RS18445 or UMY_RS09045) and unknown gene

108. L-methionine R-oxide transport via ABC system (METSOX2abc)
   ATP [cytosol] + H2O [cytosol] + L-methionine-R-sulfoxide [extracellular space] -> ADP [cytosol] + H+ [cytosol] + L-methionine-R-sulfoxide [cytosol] + phosphate [cytosol]
   Genes: unknown gene and (UMY_RS09045 or UMY_RS18445 or UMY_RS05960) and (UMY_RS05965 or UMY_RS18450)

109. L-methionine transport via ABC system (METabc)
   ATP [cytosol] + H2O [cytosol] + L-methionine [extracellular space] -> ADP [cytosol] + H+ [cytosol] + L-methionine [cytosol] + phosphate [cytosol]
   Genes: 1158670.3.1073_23.peg or 1158670.3.1951_25.peg or 1158670.3.1961_28.peg or 1158670.3.1962_27.peg or 1158670.3.1963_26.peg or 1158670.3.2222_24.peg or 1158670.3.2833_25.peg or 1158670.3.2835_23.peg

110. Menaquinone Secretion/ Uptake (Menaquinone 8) (MK8t)
   Menaquinone 8 [cytosol] <-> Menaquinone 8 [extracellular space]

111. mannitol transport via PEP:Pyr PTS (MNLpts)
   D-Mannitol [extracellular space] + Phosphoenolpyruvate [cytosol] -> D-Mannitol 1-phosphate [cytosol] + Pyruvate [cytosol]
   Genes: (UMY_RS10300 or UMY_RS10285) and (UMY_RS10275 or UMY_RS10295) and UMY_RS11815 and (UMY_RS10295 or UMY_RS10275) and unknown gene

112. manganese transport via ABC system (MNabc), EC 3.6.3.35
   ATP [cytosol] + H2O [cytosol] + Mn2+ [extracellular space] -> ADP [cytosol] + H+ [cytosol] + Mn2+ [cytosol] + phosphate [cytosol]
   Genes: unknown gene and (UMY_RS11210 or UMY_RS18415) and (UMY_RS18420 or UMY_RS11215) and (UMY_RS18425 or UMY_RS11220)

113. manganese transport in via proton symport (MNt2)
   H+ [extracellular space] + Mn2+ [extracellular space] -> H+ [cytosol] + Mn2+ [cytosol]
   Genes: UMY_RS17500 or UMY_RS13820

114. Menaquinone 7 secretion (MQN7te)
   Menaquinone 7 [cytosol] -> Menaquinone 7 [extracellular space]

115. Transport of Thf, Extracellular (MTHFTe)
   5-Methyltetrahydrofolate [cytosol] -> 5-Methyltetrahydrofolate [extracellular space]

116. Nicotinic acid transport in via ABC transporter (NACabc)
   ATP [cytosol] + H2O [cytosol] + Nicotinate [extracellular space] -> ADP [cytosol] + H+ [cytosol] + Nicotinate [cytosol] + phosphate [cytosol]
   Genes: 1158670.3.858.peg

117. Sodium Proton Antiporter (H:Na Is 1:1) (NAt3_1)
   H+ [extracellular space] + Sodium [cytosol] <-> H+ [cytosol] + Sodium [extracellular space]
   Genes: (UMY_RS10015 or UMY_RS16040) or (unknown gene and (UMY_RS10015 or UMY_RS16040))

118. Transport of Ammonium ion (NH4tb), EC 3.2.1.18
   Ammonium [extracellular space] <-> Ammonium [cytosol]

119. NMN permease (NMNP)
   NMN [extracellular space] -> NMN [cytosol]
   Genes: 1158670.3.675_8.peg

120. O2 transport in via diffusion (O2t5i)
   O2 [extracellular space] -> O2 [cytosol]

121. Lead (Pb+2) ABC transporter (PBt)
   ATP [cytosol] + H2O [cytosol] + Lead [cytosol] -> ADP [cytosol] + H+ [cytosol] + Lead [extracellular space] + phosphate [cytosol]
   Genes: UMY_RS12040 or UMY_RS06395 or UMY_RS12530 or UMY_RS15510

122. phosphate transport via ABC system (PIabc), EC 3.6.3.27
   ATP [cytosol] + H2O [cytosol] + phosphate [extracellular space] -> ADP [cytosol] + H+ [cytosol] + 2 phosphate [cytosol]
   Genes: UMY_RS16935 and UMY_RS16940 and (UMY_RS16930 or UMY_RS16925) and (UMY_RS16675 or UMY_RS16945)

123. Transport of Orthophosphate (PIt6b), EC 3.2.1.18
   H+ [extracellular space] + phosphate [extracellular space] <-> H+ [cytosol] + phosphate [cytosol]
   Genes: UMY_RS05710

124. Pantothenate transport via ECF transporter (PNTOabc)
   ATP [cytosol] + H2O [cytosol] + (R)-Pantothenate [extracellular space] -> ADP [cytosol] + H+ [cytosol] + phosphate [cytosol] + (R)-Pantothenate [cytosol]

125. Diphosphate export via proton symport (PPIt2e)
   H+ [cytosol] + Diphosphate [cytosol] -> H+ [extracellular space] + Diphosphate [extracellular space]
   Genes: UMY_RS05710

126. L-proline transport via ABC system (PROabc)
   ATP [cytosol] + H2O [cytosol] + L-proline [extracellular space] -> ADP [cytosol] + H+ [cytosol] + phosphate [cytosol] + L-proline [cytosol]
   Genes: UMY_RS11595 or UMY_RS11600

127. Putrescine-ABC transport (PTRCabc), EC 3.6.3.31
   ATP [cytosol] + H2O [cytosol] + Putrescine [extracellular space] -> ADP [cytosol] + H+ [cytosol] + phosphate [cytosol] + Putrescine [cytosol]
   Genes: (UMY_RS06505 or UMY_RS14585) and unknown gene and (UMY_RS06510 or UMY_RS14575) and (UMY_RS06515 or UMY_RS14570) and unknown genes and (UMY_RS14580 or UMY_RS06520)

128. Pyridoxamine transport via ECF transporter (PYDAMabc)
   ATP [cytosol] + H2O [cytosol] + Pyridoxamine [extracellular space] -> ADP [cytosol] + H+ [cytosol] + phosphate [cytosol] + Pyridoxamine [cytosol]

129. Pyridoxine transport via ECF transporter (PYDXNabc)
   ATP [cytosol] + H2O [cytosol] + Pyridoxine [extracellular space] -> ADP [cytosol] + H+ [cytosol] + phosphate [cytosol] + Pyridoxine [cytosol]

130. Pyridoxal transport via ECF transporter (PYDXabc)
   ATP [cytosol] + H2O [cytosol] + Pyridoxal [extracellular space] -> ADP [cytosol] + H+ [cytosol] + phosphate [cytosol] + Pyridoxal [cytosol]

131. Ubiquinone-8 uptake via ABC transporter (Q8abc)
   ATP [cytosol] + H2O [cytosol] + Ubiquinone-8 [extracellular space] -> ADP [cytosol] + H+ [cytosol] + phosphate [cytosol] + Ubiquinone-8 [cytosol]

132. beta-glucuronidase reaction product export R406 (R406te)
   R406 [cytosol] -> R406 [extracellular space]

133. R788 (Fostamatinib) transport in via proton symport (R788t2)
   H+ [extracellular space] + R788 (Fostamatinib) [extracellular space] -> H+ [cytosol] + R788 (Fostamatinib) [cytosol]

134. riboflavin transport in via proton symport (RIBFLVt2)
   H+ [extracellular space] + Riboflavin [extracellular space] -> H+ [cytosol] + Riboflavin [cytosol]
   Genes: UMY_RS15880

135. Postulated Transport Reaction (r1106)
   Riboflavin [extracellular space] <-> Riboflavin [cytosol]
   Genes: 1158670.3.1340.peg

136. salicin transport via PEP:Pyr PTS (SALCpts)
   Phosphoenolpyruvate [cytosol] + Salicin [extracellular space] -> Pyruvate [cytosol] + Salicin 6-phosphate [cytosol]
   Genes: UMY_RS11815 and (UMY_RS16210 or UMY_RS06275 or UMY_RS09895) and (UMY_RS06275 or UMY_RS16210 or UMY_RS09895) and (UMY_RS16210 or UMY_RS06275 or UMY_RS09895) and unknown gene

137. D sorbitol transport via PEPPyr PTS (SBTpts)
   Phosphoenolpyruvate [cytosol] + D-glucitol [extracellular space] -> Pyruvate [cytosol] + D-Sorbitol 6-phosphate [cytosol]
   Genes: UMY_RS03810 and UMY_RS11815 and UMY_RS03815 and unknown gene and UMY_RS03805

138. L-serine reversible transport via proton symport (SERt2r)
   H+ [extracellular space] + L-serine [extracellular space] <-> H+ [cytosol] + L-serine [cytosol]

139. sulfate transport in via proton symport (SO4t2)
   H+ [extracellular space] + sulfate [extracellular space] <-> H+ [cytosol] + sulfate [cytosol]
   Genes: UMY_RS08135 or UMY_RS12750

140. spermidine transport via ABC system (SPMDabc), EC 3.6.3.31
   ATP [cytosol] + H2O [cytosol] + Spermidine [extracellular space] -> ADP [cytosol] + H+ [cytosol] + phosphate [cytosol] + Spermidine [cytosol]
   Genes: (UMY_RS06510 or UMY_RS14575) and unknown gene and (UMY_RS06505 or UMY_RS14585) and (UMY_RS06515 or UMY_RS14570) and unknown genes and (UMY_RS06520 or UMY_RS14580)

141. succinate transport via proton symport (SUCCt2r)
   H+ [extracellular space] + Succinate [extracellular space] <-> H+ [cytosol] + Succinate [cytosol]

142. sucrose transport via PEP:Pyr PTS (SUCpts), EC 2.7.1.69
   Phosphoenolpyruvate [cytosol] + Sucrose [extracellular space] -> Pyruvate [cytosol] + Sucrose 6-phosphate [cytosol]
   Genes: unknown gene and (UMY_RS16180 or UMY_RS05675 or UMY_RS11015) and (UMY_RS11015 or UMY_RS05675 or UMY_RS16180) and UMY_RS11815

143. Tetrahydrofolate secretion (THFte)
   5,6,7,8-Tetrahydrofolate [cytosol] -> 5,6,7,8-Tetrahydrofolate [extracellular space]

144. thiamine transport via ABC system (THMabc)
   ATP [cytosol] + H2O [cytosol] + Thiamin [extracellular space] -> ADP [cytosol] + H+ [cytosol] + phosphate [cytosol] + Thiamin [cytosol]
   Genes: 1158670.3.2697.peg

145. Thiamine Transport in via Proton Antiport (THMt3)
   H+ [cytosol] + Thiamin [extracellular space] <-> H+ [extracellular space] + Thiamin [cytosol]
   Genes: UMY_RS09375

146. L-threonine reversible transport via proton symport (THRt2r)
   H+ [extracellular space] + L-threonine [extracellular space] <-> H+ [cytosol] + L-threonine [cytosol]

147. Trimethylamine N-oxide transport via proton symport, reversible (TMAOt2r)
   H+ [extracellular space] + Trimethylamine N-oxide [extracellular space] <-> H+ [cytosol] + Trimethylamine N-oxide [cytosol]

148. Trimethylamine transport via proton symport, reversible (TMAt2r)
   H+ [extracellular space] + trimethylamine [extracellular space] <-> H+ [cytosol] + trimethylamine [cytosol]

149. trehalose transport via PEP:Pyr PTS (TREpts), EC 2.7.1.69
   Phosphoenolpyruvate [cytosol] + Trehalose [extracellular space] -> Pyruvate [cytosol] + alpha,alpha-Trehalose 6-phosphate [cytosol]
   Genes: UMY_RS05065 and UMY_RS11815 and UMY_RS05065 and unknown gene

150. L-tryptophan reversible transport via proton symport (TRPt2r)
   H+ [extracellular space] + L-tryptophan [extracellular space] <-> H+ [cytosol] + L-tryptophan [cytosol]

151. Tyramine transport in via proton symport reversible (TYMt2r)
   H+ [extracellular space] + Tyramine [extracellular space] <-> H+ [cytosol] + Tyramine [cytosol]

152. L-tyrosine reversible transport via proton symport (TYRt2r)
   H+ [extracellular space] + L-tyrosine [extracellular space] <-> H+ [cytosol] + L-tyrosine [cytosol]
   Genes: 1158670.3.563.peg

153. uracil transport in via proton symport (URAt2)
   H+ [extracellular space] + uracil [extracellular space] -> H+ [cytosol] + uracil [cytosol]
   Genes: UMY_RS09375 or UMY_RS16750

154. L-valine reversible transport via proton symport (VALt2r)
   H+ [extracellular space] + L-valine [extracellular space] <-> H+ [cytosol] + L-valine [cytosol]
   Genes: UMY_RS04895

155. L-Valine Transport in via Sodium Symport (VALt4)
   Sodium [extracellular space] + L-valine [extracellular space] -> Sodium [cytosol] + L-valine [cytosol]
   Genes: 1158670.3.230_27.peg

156. xanthine transport in via proton symport (XANt2)
   H+ [extracellular space] + Xanthine [extracellular space] -> H+ [cytosol] + Xanthine [cytosol]
   Genes: UMY_RS05240

157. zinc transport via ABC system (ZNabc), EC 3.6.3.5
   ATP [cytosol] + H2O [cytosol] + Zinc [extracellular space] -> ADP [cytosol] + H+ [cytosol] + phosphate [cytosol] + Zinc [cytosol]
   Genes: UMY_RS04265 and UMY_RS04270 and UMY_RS04260

158. Major Facilitator (Mfs) Tcdb:2.A.18.6.3 (r1144)
   L-glutamate [extracellular space] + Sodium [extracellular space] -> L-glutamate [cytosol] + Sodium [cytosol]
   Genes: UMY_RS10185

159. Major Facilitator(MFS) TCDB:2.A.1.14.6 (r2137)
   Chloride [extracellular space] <-> Chloride [cytosol]
   Genes: UMY_RS08150

160. 7-Aminoclonazepam transport, reversible, hypothetical reaction (t7ACZP)
   7-Aminoclonazepam [extracellular space] <-> 7-Aminoclonazepam [cytosol]

161. 7-Amino Nitrozepam transport, reversible, hypothetical reaction (tANZP)
   7-Amino Nitrozepam [extracellular space] <-> 7-Amino Nitrozepam [cytosol]

162. Chloramphenicol transport, reversible, hypothetical reaction (tCAP)
   Chloramphenicol [extracellular space] <-> Chloramphenicol [cytosol]

163. Clonazepam transport, reversible, hypothetical reaction (tCZP)
   Clonazepam [extracellular space] <-> Clonazepam [cytosol]

164. Nitrosochloramphenicol transport, reversible, hypothetical reaction (tNCAP)
   Nitrosochloramphenicol [extracellular space] <-> Nitrosochloramphenicol [cytosol]

165. Nitrazepam transport, reversible, hypothetical reaction (tNZP)
   Nitrazepam, Benzalin, Neozepam [extracellular space] <-> Nitrazepam, Benzalin, Neozepam [cytosol]

166. Copper transport via ABC system (Cuabc), EC 3.6.3.4
   ATP [cytosol] + Cu2+ [extracellular space] + H2O [cytosol] -> ADP [cytosol] + Cu2+ [cytosol] + H+ [cytosol] + phosphate [cytosol]
   Genes: UMY_RS15510 or UMY_RS12530 or UMY_RS12040 or UMY_RS10025 or UMY_RS06395

167. Copper export via ATPase (Cut1), EC 3.6.3, 3.6.3.4
   ATP [cytosol] + Cu2+ [cytosol] + H2O [cytosol] -> ADP [cytosol] + Cu2+ [extracellular space] + H+ [cytosol] + phosphate [cytosol]
   Genes: UMY_RS12040 or UMY_RS10025 or UMY_RS06395 or UMY_RS15510 or UMY_RS12530

168. potassium transport via uniport reversible (facilitated diffusion) (Kt1r)
   potassium [extracellular space] <-> potassium [cytosol]

169. potassium proton antiporter irreversible (Kt3)
   H+ [extracellular space] + potassium [cytosol] -> H+ [cytosol] + potassium [extracellular space]
   Genes: UMY_RS10010 or UMY_RS07785

170. ammonium transport out via K+ antiport (NH4t4)
   potassium [cytosol] + Ammonium [extracellular space] -> potassium [extracellular space] + Ammonium [cytosol]
   Genes: UMY_RS11005

171. magnesium transport via ABC system (MG2abc), EC 3.6.3.2
   ATP [cytosol] + H2O [cytosol] + magnesium [extracellular space] -> ADP [cytosol] + H+ [cytosol] + magnesium [cytosol] + phosphate [cytosol]

172. magnesium transport in/out via permease (no H+) (MGt5)
   magnesium [cytosol] <-> magnesium [extracellular space]
   Genes: UMY_RS13365

173. D-ribose transport out via ABC system (RIBABCte)
   ATP [cytosol] + H2O [cytosol] + D-ribose [cytosol] -> ADP [cytosol] + H+ [cytosol] + phosphate [cytosol] + D-ribose [extracellular space]
   Genes: unknown gene and UMY_RS07930 and unknown genes

174. D-ribose transport via ABC system (RIBabc), EC 3.6.3.17
   ATP [cytosol] + H2O [cytosol] + D-ribose [extracellular space] -> ADP [cytosol] + H+ [cytosol] + phosphate [cytosol] + D-ribose [cytosol]
   Genes: unknown genes and UMY_RS07930 and unknown gene) or UMY_RS07925